Model Exported from COBRA Toolbox (emilpaulitz/PCM): Butanoate metabolism
Organism: an organism or community that the file does not name
15 reactions and 5 genes.

- 2 Pyruvate + H+, proton => 2-Acetolactate + CO2, carbon dioxide in the chloroplast. pyruvate:pyruvate acetaldehydetransferase (decarboxylating); (EC 2.2.1.6), encoded by ATBur_0_3G43990.
- Glutamate + H+, proton => 4-Aminobutanoate + CO2, carbon dioxide in the chloroplast. L-glutamate 1-carboxy-lyase (4-aminobutanoate-forming), no gene assigned. Evidence and GPR from Uniprot or BRENDA
- alpha-Ketoglutarate, 2-Oxoglutarate + H+, proton + 4-Aminobutanoate => Glutamate + Succinate semialdehyde in the chloroplast. 4-aminobutanoate:2-oxoglutarate aminotransferase, no gene assigned. Evidence and GPR from Uniprot or BRENDA
- Glutamate + Succinate semialdehyde => alpha-Ketoglutarate, 2-Oxoglutarate + H+, proton + 4-Aminobutanoate in the chloroplast. 4-aminobutanoate:2-oxoglutarate aminotransferase (reversible), no gene assigned. Evidence and GPR from Uniprot or BRENDA
- NADH + H+, proton + Butanal => 1-Butanol + NAD+ in the chloroplast. rxn02527, encoded by ATBur_0_1G37760. Imported from aragem model, gpr from Uniprot
- NADH + H+, proton + Butanal => 1-Butanol + NAD+ in the chloroplast. rxn02527, encoded by ATBur_0_3G53580. Imported from aragem model, gpr from Uniprot
- NADH + H+, proton + Butanal => 1-Butanol + NAD+ in the chloroplast. rxn02527, encoded by ATBur_0_4G27040. Imported from aragem model, gpr from Uniprot
- NADH + H+, proton + Butanal => 1-Butanol + NAD+ in the chloroplast. rxn02527, encoded by ATBur_0_5G13780. Imported from aragem model, gpr from Uniprot
- NADPH + H+, proton + Butanal => NADP+ + 1-Butanol in the chloroplast. rxn02528, encoded by ATBur_0_1G37760. Imported from aragem model, gpr from Uniprot
- NADPH + H+, proton + Butanal => NADP+ + 1-Butanol in the chloroplast. rxn02528, encoded by ATBur_0_3G53580. Imported from aragem model, gpr from Uniprot
- NADPH + H+, proton + Butanal => NADP+ + 1-Butanol in the chloroplast. rxn02528, encoded by ATBur_0_4G27040. Imported from aragem model, gpr from Uniprot
- NADPH + H+, proton + Butanal => NADP+ + 1-Butanol in the chloroplast. rxn02528, encoded by ATBur_0_5G13780. Imported from aragem model, gpr from Uniprot
- H2O, water + Succinate semialdehyde + NAD+ => NADH + Succinate + H+, proton in the chloroplast. succinate-semialdehyde:NAD+ oxidoreductase, no gene assigned. Evidence and GPR from Uniprot or BRENDA
- (S)-3-Hydroxy-3-methylglutaryl-CoA => [FA0705] CoA 2:0 [Acetyl coenzyme A] + 4 H+, proton + Acetoacetate in the chloroplast. (S)-3-hydroxy-3-methylglutaryl-CoA acetoacetate-lyase (acetyl-CoA-forming), no gene assigned. Evidence and GPR from Uniprot or BRENDA
- H2O, water + [FA0705] CoA 2:0 [Acetyl coenzyme A] + Acetoacetyl-CoA => (S)-3-Hydroxy-3-methylglutaryl-CoA + CoA in the chloroplast. acetyl-CoA:acetoacetyl-CoA C-acetyltransferase (thioester-hydrolysing, carboxymethyl-forming), no gene assigned. Evidence and GPR from Uniprot or BRENDA

Genes: ATBur_0_3G43990, ATBur_0_1G37760, ATBur_0_3G53580, ATBur_0_4G27040, ATBur_0_5G13780